Peptidoglycan biosynthesis in Lactobacillus crispatus
Subsystem of Lactobacillus crispatus strain VMC6 (Tjmoutinho/Lactobacillus), a genome-scale metabolic model of Lactobacillus crispatus. It holds 7 reactions and 4 genes.
The model file names no subsystems; reactions are grouped by the subsystem or pathway that their identifiers have in BiGG, VMH, KEGG or MetaCyc, so a group may be only a fragment of its pathway.

1. UDP-N-acetylmuramoyl-L-alanyl-D-glutamate:L-lysine gamma-ligase (ADP-forming), EC 6.3.2.7
   ATP + L-Lysine + UDP-N-acetylmuramoyl-L-alanyl-D-glutamate ⇌ ADP + Phosphate + H+ + UDP-N-acetylmuramoyl-L-alanyl-D-glutamyl-L-lysine  (cytosol)
   Genes: 47770_._30_._peg_._1456

2. Undecaprenyl-diphosphate phosphohydrolase, EC 3.6.1.27
   H2O + Bactoprenyl diphosphate → Phosphate + 2 H+ + Undecaprenylphosphate  (cytosol)

3. UDPMurAc(oyl-L-Ala-D-gamma-Glu-L-Lys-D-Ala-D-Ala):undecaprenyl-phosphate phospho-N-acetylmuramoyl-pentapeptide-transferase, EC 2.7.8.13
   Undecaprenylphosphate + UDPMurAc(oyl-L-Ala-D-gamma-Glu-L-Lys-D-Ala-D-Ala) ⇌ UMP + MurAc(oyl-L-Ala-D-gamma-Glu-L-Lys-D-Ala-D-Ala)-diphospho- undecaprenol  (cytosol)
   Genes: 47770_._30_._peg_._1283

4. UDP-N-acetylmuramoyl-L-alanyl-gamma-D-glutamyl-meso-2,6-diaminopimeloyl-D-alanyl-D-alanine:undecaprenyl-phosphate phospho-N-acetylmuramoyl-pentapeptide-transferase, EC 2.7.8.13
   Undecaprenylphosphate + UDP-N-acetylmuramoyl-L-alanyl-D-glutamyl-6-carboxy-L-lysyl-D-alanyl- D-alanine ⇌ UMP + Undecaprenyl-diphospho-N-acetylmuramoyl-L-alanyl-D-glutamyl-meso-2-6-diaminopimeloyl-D-alanyl-D-alanine  (cytosol)
   Genes: 47770_._30_._peg_._1283

5. UDP-N-acetyl-D-glucosamine:undecaprenyl-diphospho-N-acetylmuramoyl-L-alanyl-gamma-D-glutamyl-meso-2,6-diaminopimeloyl-D-alanyl-D-alanine 4-beta-N-acetylglucosaminlytransferase, EC 2.4.1.227
   UDP-N-acetylglucosamine + Undecaprenyl-diphospho-N-acetylmuramoyl-L-alanyl-D-glutamyl-meso-2-6-diaminopimeloyl-D-alanyl-D-alanine ⇌ UDP + Undecaprenyl-diphospho-N-acetylmuramoyl--N-acetylglucosamine-L-ala-D-glu-meso-2-6-diaminopimeloyl-D-ala-D-ala  (cytosol)
   Genes: 47770_._30_._peg_._1281

6. UDP-N-acetyl-D-glucosamine:N-acetyl-alpha-D-muramyl(oyl-L-Ala-gamma-D-Glu-L-Lys-D-Ala-D-Ala)-diphosphoundecaprenol 4-beta-N-acetylglucosaminlytransferase, EC 2.4.1.227
   UDP-N-acetylglucosamine + MurAc(oyl-L-Ala-D-gamma-Glu-L-Lys-D-Ala-D-Ala)-diphospho- undecaprenol ⇌ UDP + Undecaprenyl-diphospho-N-acetylmuramoyl-(N-acetylglucosamine)-L-alanyl-gamma-D-glutamyl-L-lysyl-D-alanyl-D-alanine  (cytosol)
   Genes: 47770_._30_._peg_._1281

7. Undecaprenyl-diphospho-N-acetylmuramoyl-(N-acetylglucosamine)-L-alanyl-gamma-D-glutamyl-L-lysyl-D-alanyl-D-alanine:ammonia ligase (ADP-forming), EC 6.3.5.-
   ATP + NH3 + Undecaprenyl-diphospho-N-acetylmuramoyl-(N-acetylglucosamine)-L-alanyl-gamma-D-glutamyl-L-lysyl-D-alanyl-D-alanine → ADP + Phosphate + H+ + Undecaprenyl-diphospho-N-acetylmuramoyl-(N-acetylglucosamine)-L-alanyl-D-isoglutaminyl-L-lysyl-D-alanyl-D-alanine  (cytosol)
   Genes: 47770_._30_._peg_._1450